Path2Models BMID000000140897: Aminobenzoate degradation
Organism: Staphylococcus aureus subsp. aureus USA300_FPR3757
3 reactions and 6 genes.
The model assigns no subsystems; reactions are grouped by the KEGG pathway of their KEGG reaction, so a group may be only a fragment of its pathway. Arrows are two-way because the pipeline did not curate directions.

1. R06851, EC 1.14.13.-
   H2O + NADP(+) + benzene-1,2,4-triol <-> H(+) + hydroquinone + dioxygen + NADPH  (intracellular)
   Genes: SAUSA300_2255

2. 4-Nitrophenyl phosphate phosphohydrolase, EC 3.1.3.1, 3.1.3.2, 3.1.3.41
   H2O + 4-nitrophenyl phosphate <-> H(+) + 4-nitrophenolate + phosphate  (intracellular)
   Genes: SAUSA300_2561

3. R07833, EC 2.3.1.-
   CoA + 3-hydroxy-5- oxohexanoyl-CoA <-> acetyl-CoA(4-) + (S)-3-hydroxybutanoyl-CoA(4-)  (intracellular)
   Genes: SAUSA300_0451 or SAUSA300_0771 or SAUSA300_0785 or SAUSA300_2505

Genes: SAUSA300_2255, SAUSA300_2561, SAUSA300_0451, SAUSA300_0771, SAUSA300_0785, SAUSA300_2505